lista-GEM (LabFisUFV/lista-GEM): Transport (part 3 of 6)
Organism: an organism or community that the file does not name
958 reactions and 207 genes.
The model file names no subsystems; reactions are grouped by the subsystem or pathway that their identifiers have in BiGG, VMH, KEGG or MetaCyc, so a group may be only a fragment of its pathway.

352. nicotinamide diffusion
   nicotinamide [cytoplasm] <=> nicotinamide [nucleus]
   Note: Modeling reaction required for intercellular transport, gene unknown

353. NMN transport
   NMN [extracellular] => NMN [cytoplasm]
   Note: Modeling reaction required for intercellular transport, gene unknown

354. NMN transport
   NMN [cytoplasm] <=> NMN [nucleus]
   Note: Modeling reaction required for intercellular transport, gene unknown

355. NMN transport
   NMN [cytoplasm] <=> NMN [peroxisome]
   Note: Modeling reaction required for intercellular transport, gene unknown

356. O2 transport
   oxygen [cytoplasm] <=> oxygen [endoplasmic reticulum]
   Note: Modeling reaction required for intercellular transport, gene unknown

357. O2 transport
   oxygen [cytoplasm] <=> oxygen [mitochondrion]
   Note: Modeling reaction required for intercellular transport, gene unknown

358. O2 transport
   oxygen [extracellular] <=> oxygen [cytoplasm]
   Note: Modeling reaction required for intercellular transport, gene unknown

359. O2 transport
   oxygen [cytoplasm] <=> oxygen [peroxisome]
   Note: Modeling reaction required for intercellular transport, gene unknown

360. octadecanoate (n-C18:0) transport
   stearate [extracellular] <=> stearate [cytoplasm]
   Note: Modeling reaction required for intercellular transport, gene unknown

361. octadecanoate (n-C18:0) transport
   stearate [cytoplasm] <=> stearate [peroxisome]
   Note: Modeling reaction required for intercellular transport, gene unknown

362. stearate transport, cytoplasm-ER membrane
   stearate [cytoplasm] <=> stearate [endoplasmic reticulum membrane]
   Note: Modeling reaction required for intercellular transport, gene unknown

363. octadecanoate (n-C18:0) transport, cytoplasm-lipid particle
   stearate [cytoplasm] <=> stearate [lipid particle]
   Note: Modeling reaction required for intercellular transport, gene unknown

364. stearate transport, cell envelope-cytoplasm
   stearate [cell envelope] <=> stearate [cytoplasm]
   Note: Modeling reaction required for intercellular transport, gene unknown

365. stearate transport, mitochondrial membrane-cytoplasm
   stearate [mitochondrial membrane] <=> stearate [cytoplasm]
   Note: Modeling reaction required for intercellular transport, gene unknown

366. oxaloacetate transport
   oxaloacetate [cytoplasm] <=> oxaloacetate [extracellular]
   Note: Modeling reaction required for intercellular transport, gene unknown

367. oxidized glutathione uniport
   glutathione disulfide [extracellular] => glutathione disulfide [cytoplasm]
   Note: Modeling reaction required for intercellular transport, gene unknown

368. oxidized thioredoxin transport
   TRX1 disulphide [cytoplasm] <=> TRX1 disulphide [peroxisome]
   Note: Modeling reaction required for intercellular transport, gene unknown

369. palmitoyl-CoA transport
   palmitoyl-CoA [cytoplasm] <=> palmitoyl-CoA [endoplasmic reticulum]
   Note: Modeling reaction required for intercellular transport, gene unknown

370. panthetheine 4'-phosphate transport
   pantetheine 4'-phosphate [cytoplasm] <=> pantetheine 4'-phosphate [mitochondrion]
   Note: Modeling reaction required for intercellular transport, gene unknown

371. PAP uniport
   adenosine 3',5'-bismonophosphate [extracellular] <=> adenosine 3',5'-bismonophosphate [cytoplasm]
   Note: Modeling reaction required for intercellular transport, gene unknown

372. adenosine 3',5'-bisphosphate transport
   adenosine 3',5'-bismonophosphate [cytoplasm] <=> adenosine 3',5'-bismonophosphate [mitochondrion]
   Note: Modeling reaction required for intercellular transport, gene unknown

373. phenylacetaldehyde transport
   phenylacetaldehyde [cytoplasm] <=> phenylacetaldehyde [extracellular]
   Note: Modeling reaction required for intercellular transport, gene unknown

374. phenylacetaldehyde transport
   phenylacetaldehyde [cytoplasm] <=> phenylacetaldehyde [mitochondrion]
   Note: Modeling reaction required for intercellular transport, gene unknown

375. phosphate transport
   phosphate [cytoplasm] <=> phosphate [vacuole]
   Note: Modeling reaction required for intercellular transport, gene unknown

376. protoporphyrinogen IX transport
   protoporphyrinogen [cytoplasm] <=> protoporphyrinogen [mitochondrion]
   Note: Modeling reaction required for intercellular transport, gene unknown

377. PRPP transport
   PRPP [cytoplasm] <=> PRPP [mitochondrion]
   Note: Modeling reaction required for intercellular transport, gene unknown

378. pyrophosphate transport
   diphosphate [cytoplasm] <=> diphosphate [mitochondrion]
   Note: Modeling reaction required for intercellular transport, gene unknown

379. quinolinate transport
   quinolinate [cytoplasm] <=> quinolinate [mitochondrion]
   Note: Modeling reaction required for intercellular transport, gene unknown

380. reduced thioredoxin transport
   TRX1 [cytoplasm] <=> TRX1 [peroxisome]
   Note: Modeling reaction required for intercellular transport, gene unknown

381. riboflavin transport
   riboflavin [extracellular] => riboflavin [cytoplasm]
   Note: Modeling reaction required for intercellular transport, gene unknown

382. riboflavin transport
   riboflavin [cytoplasm] => riboflavin [mitochondrion]
   Note: Modeling reaction required for intercellular transport, gene unknown

383. ribose transporter
   D-ribose [extracellular] => D-ribose [cytoplasm]
   Note: Modeling reaction required for intercellular transport, gene unknown

384. S-adenosyl-L-homocysteine transport
   S-adenosyl-L-homocysteine [cytoplasm] <=> S-adenosyl-L-homocysteine [mitochondrion]
   Note: Modeling reaction required for intercellular transport, gene unknown

385. squalene transport
   squalene [cytoplasm] <=> squalene [endoplasmic reticulum]
   Note: Modeling reaction required for intercellular transport, gene unknown

386. squalene-2,3-epoxide transport
   (S)-2,3-epoxysqualene [endoplasmic reticulum] <=> (S)-2,3-epoxysqualene [cytoplasm]
   Note: Modeling reaction required for intercellular transport, gene unknown

387. succinate transport
   succinate [extracellular] <=> succinate [cytoplasm]
   Genes: ODQ74192.1 or ODQ75268.1
   Note: Identified from homology to Yarrowia lipolytica

388. succinate transport
   phosphate [mitochondrion] + succinate [cytoplasm] => phosphate [cytoplasm] + succinate [mitochondrion]
   Genes: ODQ72195.1
   Note: Included by getModelFromHomology

389. succinate-fumarate transport
   fumarate [mitochondrion] + succinate [cytoplasm] => fumarate [cytoplasm] + succinate [mitochondrion]
   Genes: ODQ72907.1
   Note: Included by getModelFromHomology

390. trehalose transporter
   H+ [cytoplasm] + trehalose [cytoplasm] <=> H+ [extracellular] + trehalose [extracellular]
   Genes: ODQ68820.1 or ODQ68844.1 or ODQ69380.1 or ODQ69381.1 or ODQ69472.1 or ODQ69669.1 or ODQ70302.1 or ODQ71398.1 or ODQ71445.1 or ODQ71838.1 or ODQ72903.1 or ODQ73296.1 or ODQ75343.1 or ODQ76067.1 or ODQ76775.1
   Note: Included by getModelFromHomology

391. trehalose vacuolar transport
   trehalose [cytoplasm] <=> trehalose [vacuole]
   Note: Modeling reaction required for intercellular transport, gene unknown

392. tryptophol transport
   tryptophol [cytoplasm] <=> tryptophol [extracellular]
   Note: Modeling reaction required for intercellular transport, gene unknown

393. tryptophol transport
   tryptophol [cytoplasm] <=> tryptophol [mitochondrion]
   Note: Modeling reaction required for intercellular transport, gene unknown

394. water diffusion
   H2O [cytoplasm] <=> H2O [endoplasmic reticulum]
   Note: Modeling reaction required for intercellular transport, gene unknown

395. water diffusion
   H2O [cytoplasm] <=> H2O [Golgi]
   Note: Modeling reaction required for intercellular transport, gene unknown

396. water diffusion
   H2O [cytoplasm] <=> H2O [mitochondrion]
   Note: Modeling reaction required for intercellular transport, gene unknown

397. water diffusion
   H2O [cytoplasm] <=> H2O [nucleus]
   Note: Modeling reaction required for intercellular transport, gene unknown

398. water diffusion
   H2O [cytoplasm] <=> H2O [peroxisome]
   Note: Modeling reaction required for intercellular transport, gene unknown

399. water diffusion
   H2O [cytoplasm] <=> H2O [vacuole]
   Note: Modeling reaction required for intercellular transport, gene unknown

400. xanthine transport
   9H-xanthine [extracellular] <=> 9H-xanthine [cytoplasm]
   Note: Modeling reaction required for intercellular transport, gene unknown

401. xylitol transport
   xylitol [extracellular] <=> xylitol [cytoplasm]
   Note: Modeling reaction required for intercellular transport, gene unknown

402. coenzyme A: cytoplasm to LP
   CoA [cytoplasm] <=> CoA [lipid particle]
   Note: Modeling reaction required for intercellular transport, gene unknown

403. proton leak
   H+ [cytoplasm] => H+ [mitochondrion]
   Note: Modeling reaction required for intercellular transport, gene unknown

404. 14-demethyllanosterol transport
   14-demethyllanosterol [extracellular] <=> 14-demethyllanosterol [cytoplasm]
   Note: Modeling reaction required for intercellular transport, gene unknown

405. ergosta-5,7,22,24(28)-tetraen-3beta-ol transport
   ergosta-5,7,22,24(28)-tetraen-3beta-ol [extracellular] <=> ergosta-5,7,22,24(28)-tetraen-3beta-ol [cytoplasm]
   Note: Modeling reaction required for intercellular transport, gene unknown

406. ergosta-5,6,22,24,(28)-tetraen-3beta-ol transport
   ergosta-5,7,22,24(28)-tetraen-3beta-ol [cytoplasm] <=> ergosta-5,7,22,24(28)-tetraen-3beta-ol [endoplasmic reticulum]
   Note: Modeling reaction required for intercellular transport, gene unknown

407. decanoate (n-C10:0) transport
   decanoate [extracellular] <=> decanoate [cytoplasm]
   Note: Modeling reaction required for intercellular transport, gene unknown

408. fatty acid transport
   decanoate [cytoplasm] <=> decanoate [peroxisome]
   Note: Modeling reaction required for intercellular transport, gene unknown

409. butyrate (n-C4:0) transport
   butyrate [extracellular] <=> butyrate [cytoplasm]
   Note: Modeling reaction required for intercellular transport, gene unknown

410. butyrate (n-C4:0) transport, cytoplasm-peroxisome
   butyrate [cytoplasm] <=> butyrate [peroxisome]
   Note: Modeling reaction required for intercellular transport, gene unknown

411. hexanoate (n-C6:0) transport
   hexanoate [extracellular] <=> hexanoate [cytoplasm]
   Note: Modeling reaction required for intercellular transport, gene unknown

412. hexanoate (n-C6:0) transport, cytoplasm-peroxisome
   hexanoate [cytoplasm] <=> hexanoate [peroxisome]
   Note: Modeling reaction required for intercellular transport, gene unknown

413. octadecenoate (n-C18:1) transport
   oleate [extracellular] <=> oleate [cytoplasm]
   Note: Modeling reaction required for intercellular transport, gene unknown

414. octadecenoate (n-C18:1) transport, cytoplasm-peroxisome
   oleate [cytoplasm] <=> oleate [peroxisome]
   Note: Modeling reaction required for intercellular transport, gene unknown

415. oleate transport, cytoplasm-ER membrane
   oleate [cytoplasm] <=> oleate [endoplasmic reticulum membrane]
   Note: Modeling reaction required for intercellular transport, gene unknown

416. octadecenoate (n-C18:1) transport, cytoplasm-lipid particle
   oleate [cytoplasm] <=> oleate [lipid particle]
   Note: Modeling reaction required for intercellular transport, gene unknown

417. oleate transport, cell envelope-cytoplasm
   oleate [cell envelope] <=> oleate [cytoplasm]
   Note: Modeling reaction required for intercellular transport, gene unknown

418. malonyl-CoA transport, cytoplasm-ER membrane
   malonyl-CoA [cytoplasm] <=> malonyl-CoA [endoplasmic reticulum membrane]
   Note: Modeling reaction required for intercellular transport, gene unknown

419. lauroyl-CoA transport, cytoplasm-ER membrane
   lauroyl-CoA [cytoplasm] <=> lauroyl-CoA [endoplasmic reticulum membrane]
   Note: Modeling reaction required for intercellular transport, gene unknown

420. myristoyl-CoA transport, cytoplasm-ER membrane
   myristoyl-CoA [cytoplasm] <=> myristoyl-CoA [endoplasmic reticulum membrane]
   Note: Modeling reaction required for intercellular transport, gene unknown

421. palmitoyl-CoA transport, cytoplasm-ER membrane
   palmitoyl-CoA [cytoplasm] <=> palmitoyl-CoA [endoplasmic reticulum membrane]
   Note: Modeling reaction required for intercellular transport, gene unknown

422. palmitoleoyl-CoA transport, cytoplasm-ER membrane
   palmitoleoyl-CoA(4-) [cytoplasm] <=> palmitoleoyl-CoA(4-) [endoplasmic reticulum membrane]
   Note: Modeling reaction required for intercellular transport, gene unknown

423. stearoyl-CoA transport, cytoplasm-ER membrane
   stearoyl-CoA [cytoplasm] <=> stearoyl-CoA [endoplasmic reticulum membrane]
   Note: Modeling reaction required for intercellular transport, gene unknown

424. oleoyl-CoA transport, cytoplasm-ER membrane
   oleoyl-CoA [cytoplasm] <=> oleoyl-CoA [endoplasmic reticulum membrane]
   Note: Modeling reaction required for intercellular transport, gene unknown

425. H+ transport, cytoplasm-ER membrane
   H+ [cytoplasm] <=> H+ [endoplasmic reticulum membrane]
   Note: Modeling reaction required for intercellular transport, gene unknown

426. H2O transport, cytoplasm-ER membrane
   H2O [cytoplasm] <=> H2O [endoplasmic reticulum membrane]
   Note: Modeling reaction required for intercellular transport, gene unknown

427. CO2 transport, cytoplasm-ER membrane
   CO2 [cytoplasm] <=> CO2 [endoplasmic reticulum membrane]
   Note: Modeling reaction required for intercellular transport, gene unknown

428. coenzyme A transport, cytoplasm-ER membrane
   CoA [cytoplasm] <=> CoA [endoplasmic reticulum membrane]
   Note: Modeling reaction required for intercellular transport, gene unknown

429. NADPH transport, cytoplasm-ER membrane
   NADPH [cytoplasm] <=> NADPH [endoplasmic reticulum membrane]
   Note: Modeling reaction required for intercellular transport, gene unknown

430. NADP(+) transport, cytoplasm-ER membrane
   NADP(+) [cytoplasm] <=> NADP(+) [endoplasmic reticulum membrane]
   Note: Modeling reaction required for intercellular transport, gene unknown

431. O2 transport, cytoplasm-ER membrane
   oxygen [cytoplasm] <=> oxygen [endoplasmic reticulum membrane]
   Note: Modeling reaction required for intercellular transport, gene unknown

432. NADH transport, cytoplasm-ER membrane
   NADH [cytoplasm] <=> NADH [endoplasmic reticulum membrane]
   Note: Modeling reaction required for intercellular transport, gene unknown

433. NAD transport, cytoplasm-ER membrane
   NAD [cytoplasm] <=> NAD [endoplasmic reticulum membrane]
   Note: Modeling reaction required for intercellular transport, gene unknown

434. glycerol 3-phosphate transport, cytoplasm-ER membrane
   glycerol 3-phosphate [cytoplasm] <=> glycerol 3-phosphate [endoplasmic reticulum membrane]
   Note: Modeling reaction required for intercellular transport, gene unknown

435. diphosphate transport, cytoplasm-ER membrane
   diphosphate [cytoplasm] <=> diphosphate [endoplasmic reticulum membrane]
   Note: Modeling reaction required for intercellular transport, gene unknown

436. phosphate transport, cytoplasm-ER membrane
   phosphate [cytoplasm] <=> phosphate [endoplasmic reticulum membrane]
   Note: Modeling reaction required for intercellular transport, gene unknown

437. CTP transport, cytoplasm-ER membrane
   CTP [cytoplasm] <=> CTP [endoplasmic reticulum membrane]
   Note: Modeling reaction required for intercellular transport, gene unknown

438. CDP transport, cytoplasm-ER membrane
   CDP [cytoplasm] <=> CDP [endoplasmic reticulum membrane]
   Note: Modeling reaction required for intercellular transport, gene unknown

439. CMP transport, cytoplasm-ER membrane
   CMP [cytoplasm] <=> CMP [endoplasmic reticulum membrane]
   Note: Modeling reaction required for intercellular transport, gene unknown

440. CDP-ethanolamine transport, cytoplasm-ER membrane
   CDP-ethanolamine [cytoplasm] <=> CDP-ethanolamine [endoplasmic reticulum membrane]
   Note: Modeling reaction required for intercellular transport, gene unknown

441. CDP-choline transport, cytoplasm-ER membrane
   CDP-choline [cytoplasm] <=> CDP-choline [endoplasmic reticulum membrane]
   Note: Modeling reaction required for intercellular transport, gene unknown

442. ATP transport, cytoplasm-ER membrane
   ATP [cytoplasm] <=> ATP [endoplasmic reticulum membrane]
   Note: Modeling reaction required for intercellular transport, gene unknown

443. AMP transport, cytoplasm-ER membrane
   AMP [cytoplasm] <=> AMP [endoplasmic reticulum membrane]
   Note: Modeling reaction required for intercellular transport, gene unknown

444. S-adenosyl-L-homocysteine transport, cytoplasm-ER membrane
   S-adenosyl-L-homocysteine [cytoplasm] <=> S-adenosyl-L-homocysteine [endoplasmic reticulum membrane]
   Note: Modeling reaction required for intercellular transport, gene unknown

445. lauroyl-CoA transport, cytoplasm-lipid particle
   lauroyl-CoA [cytoplasm] <=> lauroyl-CoA [lipid particle]
   Note: Modeling reaction required for intercellular transport, gene unknown

446. myristoyl-CoA transport, cytoplasm-lipid particle
   myristoyl-CoA [cytoplasm] <=> myristoyl-CoA [lipid particle]
   Note: Modeling reaction required for intercellular transport, gene unknown

447. palmitoyl-CoA transport, cytoplasm-lipid particle
   palmitoyl-CoA [cytoplasm] <=> palmitoyl-CoA [lipid particle]
   Note: Modeling reaction required for intercellular transport, gene unknown

448. palmitoleoyl-CoA transport, cytoplasm-lipid particle
   palmitoleoyl-CoA(4-) [cytoplasm] <=> palmitoleoyl-CoA(4-) [lipid particle]
   Note: Modeling reaction required for intercellular transport, gene unknown

449. stearoyl-CoA transport, cytoplasm-lipid particle
   stearoyl-CoA [cytoplasm] <=> stearoyl-CoA [lipid particle]
   Note: Modeling reaction required for intercellular transport, gene unknown

450. oleoyl-CoA transport, cytoplasm-lipid particle
   oleoyl-CoA [cytoplasm] <=> oleoyl-CoA [lipid particle]
   Note: Modeling reaction required for intercellular transport, gene unknown

451. glycerol 3-phosphate transport, cytoplasm-lipid particle
   glycerol 3-phosphate [cytoplasm] <=> glycerol 3-phosphate [lipid particle]
   Note: Modeling reaction required for intercellular transport, gene unknown

452. NADPH transport, cytoplasm-lipid particle
   NADPH [cytoplasm] <=> NADPH [lipid particle]
   Note: Modeling reaction required for intercellular transport, gene unknown

453. NADP(+) transport, cytoplasm-lipid particle
   NADP(+) [cytoplasm] <=> NADP(+) [lipid particle]
   Note: Modeling reaction required for intercellular transport, gene unknown

454. ATP transport, cytoplasm-lipid particle
   ATP [cytoplasm] <=> ATP [lipid particle]
   Note: Modeling reaction required for intercellular transport, gene unknown

455. AMP transport, cytoplasm-lipid particle
   AMP [cytoplasm] <=> AMP [lipid particle]
   Note: Modeling reaction required for intercellular transport, gene unknown

456. diphosphate transport, cytoplasm-lipid particle
   diphosphate [cytoplasm] <=> diphosphate [lipid particle]
   Note: Modeling reaction required for intercellular transport, gene unknown

457. H2O transport, cytoplasm-lipid particle
   H2O [cytoplasm] <=> H2O [lipid particle]
   Note: Modeling reaction required for intercellular transport, gene unknown

458. glycerol transport, lipid particle-cytoplasm
   glycerol [lipid particle] <=> glycerol [cytoplasm]
   Note: Modeling reaction required for intercellular transport, gene unknown

459. glycerol transport via channel
   glycerol [cytoplasm] => glycerol [extracellular]
   Genes: ODQ76403.1
   Note: Identified from homology to Yarrowia lipolytica

460. glycerol transport
   glycerol [extracellular] + H+ [extracellular] => glycerol [cytoplasm] + H+ [cytoplasm]
   Genes: ODQ69152.1 or ODQ72653.1 or ODQ76074.1
   Note: Included by getModelFromHomology

461. docosanoyl-CoA transport, lipid particle-cytoplasm
   docosanoyl-CoA [lipid particle] <=> docosanoyl-CoA [cytoplasm]
   Note: Modeling reaction required for intercellular transport, gene unknown

462. docosanoyl-CoA transport, cytoplasm-ER membrane
   docosanoyl-CoA [cytoplasm] <=> docosanoyl-CoA [endoplasmic reticulum membrane]
   Note: Modeling reaction required for intercellular transport, gene unknown

463. docosanoyl-CoA transport, cell envelope-cytoplasm
   docosanoyl-CoA [cell envelope] <=> docosanoyl-CoA [cytoplasm]
   Note: Modeling reaction required for intercellular transport, gene unknown

464. tetracosanoyl-CoA transport, lipid particle-cytoplasm
   tetracosanoyl-CoA [lipid particle] <=> tetracosanoyl-CoA [cytoplasm]
   Note: Modeling reaction required for intercellular transport, gene unknown

465. tetracosanoyl-CoA transport
   tetracosanoyl-CoA [cytoplasm] <=> tetracosanoyl-CoA [endoplasmic reticulum]
   Note: Modeling reaction required for intercellular transport, gene unknown

466. tetracosanoyl-CoA transport, cytoplasm-ER membrane
   tetracosanoyl-CoA [cytoplasm] <=> tetracosanoyl-CoA [endoplasmic reticulum membrane]
   Note: Modeling reaction required for intercellular transport, gene unknown

467. tetracosanoyl-CoA transport, cell envelope-cytoplasm
   tetracosanoyl-CoA [cell envelope] <=> tetracosanoyl-CoA [cytoplasm]
   Note: Modeling reaction required for intercellular transport, gene unknown

468. hexacosanoyl-CoA transport, lipid particle-cytoplasm
   hexacosanoyl-CoA [lipid particle] <=> hexacosanoyl-CoA [cytoplasm]
   Note: Modeling reaction required for intercellular transport, gene unknown

469. hexacosanoyl-CoA transport
   hexacosanoyl-CoA [cytoplasm] <=> hexacosanoyl-CoA [endoplasmic reticulum]
   Note: Modeling reaction required for intercellular transport, gene unknown

470. hexacosanoyl-CoA transport, cytoplasm-ER membrane
   hexacosanoyl-CoA [cytoplasm] <=> hexacosanoyl-CoA [endoplasmic reticulum membrane]
   Note: Modeling reaction required for intercellular transport, gene unknown

471. hexacosanoyl-CoA transport, cell envelope-cytoplasm
   hexacosanoyl-CoA [cell envelope] <=> hexacosanoyl-CoA [cytoplasm]
   Note: Modeling reaction required for intercellular transport, gene unknown

472. ATP transport, cytoplasm-cell envelope
   ATP [cytoplasm] <=> ATP [cell envelope]
   Note: Modeling reaction required for intercellular transport, gene unknown

473. ADP transport, cytoplasm-cell envelope
   ADP [cytoplasm] <=> ADP [cell envelope]
   Note: Modeling reaction required for intercellular transport, gene unknown

474. H+ transport, cytoplasm-cell envelope
   H+ [cytoplasm] <=> H+ [cell envelope]
   Note: Modeling reaction required for intercellular transport, gene unknown

475. H2O transport, cytoplasm-cell envelope
   H2O [cytoplasm] <=> H2O [cell envelope]
   Note: Modeling reaction required for intercellular transport, gene unknown

476. phosphate transport, cytoplasm-cell envelope
   phosphate [cytoplasm] <=> phosphate [cell envelope]
   Note: Modeling reaction required for intercellular transport, gene unknown

477. icosanoyl-CoA transport, cell envelope-cytoplasm
   icosanoyl-CoA [cell envelope] <=> icosanoyl-CoA [cytoplasm]
   Note: Modeling reaction required for intercellular transport, gene unknown

478. icosanoyl-CoA transport, cytoplasm-ER membrane
   icosanoyl-CoA [cytoplasm] <=> icosanoyl-CoA [endoplasmic reticulum membrane]
   Note: Modeling reaction required for intercellular transport, gene unknown

479. 1-phosphatidyl-1D-myo-inositol 4-phosphate (1-16:0, 2-18:1) transport, cell envelope-cytoplasm
   1-phosphatidyl-1D-myo-inositol 4-phosphate (1-16:0, 2-18:1) [cell envelope] <=> 1-phosphatidyl-1D-myo-inositol 4-phosphate (1-16:0, 2-18:1) [cytoplasm]

480. 1-phosphatidyl-1D-myo-inositol 4-phosphate (1-18:0, 2-18:1) transport, cell envelope-cytoplasm
   1-phosphatidyl-1D-myo-inositol 4-phosphate (1-18:0, 2-18:1) [cell envelope] <=> 1-phosphatidyl-1D-myo-inositol 4-phosphate (1-18:0, 2-18:1) [cytoplasm]

481. H2O transport, cytoplasm-vacuolar membrane
   H2O [cytoplasm] <=> H2O [vacuolar membrane]
   Note: Modeling reaction required for intercellular transport, gene unknown

482. phosphate transport, cytoplasm-vacuolar membrane
   phosphate [cytoplasm] <=> phosphate [vacuolar membrane]
   Note: Modeling reaction required for intercellular transport, gene unknown

483. H+ transport, cytoplasm-vacuolar membrane
   H+ [cytoplasm] <=> H+ [vacuolar membrane]
   Note: Modeling reaction required for intercellular transport, gene unknown

484. ATP transport, cytoplasm-vacuolar membrane
   ATP [cytoplasm] <=> ATP [vacuolar membrane]
   Note: Modeling reaction required for intercellular transport, gene unknown

485. ADP transport, cytoplasm-vacuolar membrane
   ADP [cytoplasm] <=> ADP [vacuolar membrane]
   Note: Modeling reaction required for intercellular transport, gene unknown

486. carbon dioxide transport, cytoplasm-vacuolar membrane
   CO2 [cytoplasm] <=> CO2 [vacuolar membrane]
   Note: Modeling reaction required for intercellular transport, gene unknown

487. 1-phosphatidyl-1D-myo-inositol 3,5-bisphosphate (1-16:0, 2-18:1) transport, vacuolar membrane-cytoplasm
   1-phosphatidyl-1D-myo-inositol 3,5-bisphosphate (1-16:0, 2-18:1) [vacuolar membrane] <=> 1-phosphatidyl-1D-myo-inositol 3,5-bisphosphate (1-16:0, 2-18:1) [cytoplasm]

488. 1-phosphatidyl-1D-myo-inositol 3,5-bisphosphate (1-18:0, 2-18:1) transport, vacuolar membrane-cytoplasm
   1-phosphatidyl-1D-myo-inositol 3,5-bisphosphate (1-18:0, 2-18:1) [vacuolar membrane] <=> 1-phosphatidyl-1D-myo-inositol 3,5-bisphosphate (1-18:0, 2-18:1) [cytoplasm]

489. H2O transport, cytoplasm-Golgi membrane
   H2O [cytoplasm] <=> H2O [Golgi membrane]
   Note: Modeling reaction required for intercellular transport, gene unknown

490. phosphate transport, cytoplasm-Golgi membrane
   phosphate [cytoplasm] <=> phosphate [Golgi membrane]
   Note: Modeling reaction required for intercellular transport, gene unknown

491. H+ transport, cytoplasm-Golgi membrane
   H+ [cytoplasm] <=> H+ [Golgi membrane]
   Note: Modeling reaction required for intercellular transport, gene unknown

492. carbon dioxide transport, cytoplasm-Golgi membrane
   CO2 [cytoplasm] <=> CO2 [Golgi membrane]
   Note: Modeling reaction required for intercellular transport, gene unknown

493. ATP transport, cytoplasm-Golgi membrane
   ATP [cytoplasm] <=> ATP [Golgi membrane]
   Note: Modeling reaction required for intercellular transport, gene unknown

494. ADP transport, cytoplasm-Golgi membrane
   ADP [cytoplasm] <=> ADP [Golgi membrane]
   Note: Modeling reaction required for intercellular transport, gene unknown

495. H2O transport, cytoplasm-mitochondrial membrane
   H2O [cytoplasm] <=> H2O [mitochondrial membrane]
   Note: Modeling reaction required for intercellular transport, gene unknown

496. carbon dioxide transport, cytoplasm-mitochondrial membrane
   CO2 [cytoplasm] <=> CO2 [mitochondrial membrane]
   Note: Modeling reaction required for intercellular transport, gene unknown

497. palmitoleoyl-CoA transport, cytoplasm-mitochondrial membrane
   palmitoleoyl-CoA(4-) [cytoplasm] <=> palmitoleoyl-CoA(4-) [mitochondrial membrane]
   Note: Modeling reaction required for intercellular transport, gene unknown

498. oleoyl-CoA transport, cytoplasm-mitochondrial membrane
   oleoyl-CoA [cytoplasm] <=> oleoyl-CoA [mitochondrial membrane]
   Note: Modeling reaction required for intercellular transport, gene unknown

499. coenzyme A transport, mitochondrial membrane-cytoplasm
   CoA [mitochondrial membrane] <=> CoA [cytoplasm]
   Note: Modeling reaction required for intercellular transport, gene unknown

500. TAG (1-16:0, 2-18:1, 3-16:0) transport, ER membrane-lipid particle
   triglyceride (1-16:0, 2-18:1, 3-16:0) [endoplasmic reticulum membrane] <=> triglyceride (1-16:0, 2-18:1, 3-16:0) [lipid particle]

501. TAG (1-16:0, 2-18:1, 3-18:0) transport, ER membrane-lipid particle
   triglyceride (1-16:0, 2-18:1, 3-18:0) [endoplasmic reticulum membrane] <=> triglyceride (1-16:0, 2-18:1, 3-18:0) [lipid particle]

502. TAG (1-16:0, 2-18:1, 3-18:1) transport, ER membrane-lipid particle
   triglyceride (1-16:0, 2-18:1, 3-18:1) [endoplasmic reticulum membrane] <=> triglyceride (1-16:0, 2-18:1, 3-18:1) [lipid particle]

503. TAG (1-18:0, 2-18:1, 3-16:0) transport, ER membrane-lipid particle
   triglyceride (1-18:0, 2-18:1, 3-16:0) [endoplasmic reticulum membrane] <=> triglyceride (1-18:0, 2-18:1, 3-16:0) [lipid particle]

504. TAG (1-18:0, 2-18:1, 3-18:0) transport, ER membrane-lipid particle
   triglyceride (1-18:0, 2-18:1, 3-18:0) [endoplasmic reticulum membrane] <=> triglyceride (1-18:0, 2-18:1, 3-18:0) [lipid particle]

505. TAG (1-18:0, 2-18:1, 3-18:1) transport, ER membrane-lipid particle
   triglyceride (1-18:0, 2-18:1, 3-18:1) [endoplasmic reticulum membrane] <=> triglyceride (1-18:0, 2-18:1, 3-18:1) [lipid particle]

506. ergosteryl palmitoleate transport, ER membrane-lipid particle
   ergosteryl palmitoleate [endoplasmic reticulum membrane] <=> ergosteryl palmitoleate [lipid particle]
   Note: Modeling reaction required for intercellular transport, gene unknown

507. ergosteryl oleate transport, ER membrane-lipid particle
   ergosteryl oleate [endoplasmic reticulum membrane] <=> ergosteryl oleate [lipid particle]
   Note: Modeling reaction required for intercellular transport, gene unknown

508. episteryl palmitoleate transport, ER membrane-lipid particle
   episteryl palmitoleate [endoplasmic reticulum membrane] <=> episteryl palmitoleate [lipid particle]
   Note: Modeling reaction required for intercellular transport, gene unknown

509. episteryl oleate transport, ER membrane-lipid particle
   episteryl oleate [endoplasmic reticulum membrane] <=> episteryl oleate [lipid particle]
   Note: Modeling reaction required for intercellular transport, gene unknown

510. fecosteryl palmitoleate transport, ER membrane-lipid particle
   fecosteryl palmitoleate [endoplasmic reticulum membrane] <=> fecosteryl palmitoleate [lipid particle]
   Note: Modeling reaction required for intercellular transport, gene unknown

511. fecosteryl oleate transport, ER membrane-lipid particle
   fecosteryl oleate [endoplasmic reticulum membrane] <=> fecosteryl oleate [lipid particle]
   Note: Modeling reaction required for intercellular transport, gene unknown

512. lanosteryl palmitoleate transport, ER membrane-lipid particle
   lanosteryl palmitoleate [endoplasmic reticulum membrane] <=> lanosteryl palmitoleate [lipid particle]
   Note: Modeling reaction required for intercellular transport, gene unknown

513. lanosteryl oleate transport, ER membrane-lipid particle
   lanosteryl oleate [endoplasmic reticulum membrane] <=> lanosteryl oleate [lipid particle]
   Note: Modeling reaction required for intercellular transport, gene unknown

514. zymosteryl palmitoleate transport, ER membrane-lipid particle
   zymosteryl palmitoleate [endoplasmic reticulum membrane] <=> zymosteryl palmitoleate [lipid particle]
   Note: Modeling reaction required for intercellular transport, gene unknown

515. zymosteryl oleate transport, ER membrane-lipid particle
   zymosteryl oleate [endoplasmic reticulum membrane] <=> zymosteryl oleate [lipid particle]
   Note: Modeling reaction required for intercellular transport, gene unknown

516. phosphatidylcholine (1-16:0, 2-18:1) transport, ER membrane-lipid particle
   phosphatidylcholine (1-16:0, 2-18:1) [endoplasmic reticulum membrane] <=> phosphatidylcholine (1-16:0, 2-18:1) [lipid particle]

517. phosphatidylcholine (1-18:0, 2-18:1) transport, ER membrane-lipid particle
   phosphatidylcholine (1-18:0, 2-18:1) [endoplasmic reticulum membrane] <=> phosphatidylcholine (1-18:0, 2-18:1) [lipid particle]

518. phosphatidylethanolamine (1-16:0, 2-18:1) transport, ER membrane-lipid particle
   phosphatidylethanolamine (1-16:0, 2-18:1) [endoplasmic reticulum membrane] <=> phosphatidylethanolamine (1-16:0, 2-18:1) [lipid particle]

519. phosphatidylethanolamine (1-18:0, 2-18:1) transport, ER membrane-lipid particle
   phosphatidylethanolamine (1-18:0, 2-18:1) [endoplasmic reticulum membrane] <=> phosphatidylethanolamine (1-18:0, 2-18:1) [lipid particle]

520. 1-acylglycerophosphocholine (16:0) transport, ER membrane-lipid particle
   1-acylglycerophosphocholine (16:0) [endoplasmic reticulum membrane] <=> 1-acylglycerophosphocholine (16:0) [lipid particle]

521. 1-acylglycerophosphocholine (18:0) transport, ER membrane-lipid particle
   1-acylglycerophosphocholine (18:0) [endoplasmic reticulum membrane] <=> 1-acylglycerophosphocholine (18:0) [lipid particle]

522. 1-acylglycerophosphoethanolamine (16:0) transport, ER membrane-lipid particle
   1-acylglycerophosphoethanolamine (16:0) [endoplasmic reticulum membrane] <=> 1-acylglycerophosphoethanolamine (16:0) [lipid particle]

523. 1-acylglycerophosphoethanolamine (18:0) transport, ER membrane-lipid particle
   1-acylglycerophosphoethanolamine (18:0) [endoplasmic reticulum membrane] <=> 1-acylglycerophosphoethanolamine (18:0) [lipid particle]

524. phosphatidate (1-16:0, 2-18:1) transport, ER membrane-mitochondrial membrane
   phosphatidate (1-16:0, 2-18:1) [endoplasmic reticulum membrane] <=> phosphatidate (1-16:0, 2-18:1) [mitochondrial membrane]

525. phosphatidyl-L-serine (1-16:0, 2-18:1) transport, ER membrane-mitochondrial membrane
   phosphatidyl-L-serine (1-16:0, 2-18:1) [endoplasmic reticulum membrane] <=> phosphatidyl-L-serine (1-16:0, 2-18:1) [mitochondrial membrane]

526. phosphatidyl-L-serine (1-18:0, 2-18:1) transport, ER membrane-mitochondrial membrane
   phosphatidyl-L-serine (1-18:0, 2-18:1) [endoplasmic reticulum membrane] <=> phosphatidyl-L-serine (1-18:0, 2-18:1) [mitochondrial membrane]

527. phosphatidylcholine (1-16:0, 2-18:1) transport, ER membrane-mitochondrial membrane
   phosphatidylcholine (1-16:0, 2-18:1) [endoplasmic reticulum membrane] <=> phosphatidylcholine (1-16:0, 2-18:1) [mitochondrial membrane]

528. phosphatidylcholine (1-18:0, 2-18:1) transport, ER membrane-mitochondrial membrane
   phosphatidylcholine (1-18:0, 2-18:1) [endoplasmic reticulum membrane] <=> phosphatidylcholine (1-18:0, 2-18:1) [mitochondrial membrane]

529. diglyceride (1-16:0, 2-18:1) transport, ER membrane-Golgi membrane
   diglyceride (1-16:0, 2-18:1) [endoplasmic reticulum membrane] <=> diglyceride (1-16:0, 2-18:1) [Golgi membrane]

530. diglyceride (1-18:0, 2-18:1) transport, ER membrane-Golgi membrane
   diglyceride (1-18:0, 2-18:1) [endoplasmic reticulum membrane] <=> diglyceride (1-18:0, 2-18:1) [Golgi membrane]

531. phosphatidate (1-16:0, 2-18:1) transport, ER membrane-Golgi membrane
   phosphatidate (1-16:0, 2-18:1) [endoplasmic reticulum membrane] <=> phosphatidate (1-16:0, 2-18:1) [Golgi membrane]